One subsystem of target_model_Cluster16_t1pks_otherks_t2pks (kaist-sbml/gem), a genome-scale metabolic model of an organism or community that the file does not name: 31 reactions and 73 genes.

reaction | equation | compartment | EC | gene rule | PMID
acetolactate synthase | 2 Pyruvate + H+ => CO2 + (S)-2-Acetolactate | cytoplasm | 2.2.1.6 | (SAP1_RS09630 and SAP1_RS05295 and SAP1_RS36805 and SAP1_RS27630 and SAP1_RS27345 and SAP1_RS10960 and SAP1_RS10705 and SAP1_RS14280 and SAP1_RS14275) or SAP1_RS05295 or SAP1_RS27345 or SAP1_RS14280 | -
acetohydroxy acid isomeroreductase | H+ + (S)-2-Acetolactate + Nicotinamide adenine dinucleotide phosphate - reduced => Nicotinamide adenine dinucleotide phosphate + (R)-2,3-Dihydroxy-3-methylbutanoate | cytoplasm | - | SAP1_RS14270 | -
dihydroxy-acid dehydratase (2,3-dihydroxy-3-methylbutanoate) | (R)-2,3-Dihydroxy-3-methylbutanoate => 3-Methyl-2-oxobutanoate + H2O | cytoplasm | 4.2.1.9 | SAP1_RS32835 or SAP1_RS24425 or SAP1_RS32835 or SAP1_RS24425 | -
2-isopropylmalate synthase | 3-Methyl-2-oxobutanoate + H2O + Acetyl-CoA => 3-Carboxy-3-hydroxy-4-methylpentanoate + H+ + Coenzyme A | cytoplasm | 2.3.3.13 | SAP1_RS28985 | -
2-isopropylmalate hydratase | 2-Isopropylmaleate + H2O <=> 3-Carboxy-3-hydroxy-4-methylpentanoate | cytoplasm | 4.2.1.33 | SAP1_RS14025 and SAP1_RS14020 | -
2-oxoisovalerate dehydrogenase (acylating; 3-methyl-2-oxobutanoate) | 3-Methyl-2-oxobutanoate + Nicotinamide adenine dinucleotide + Coenzyme A => Isobutyryl-CoA + CO2 + Nicotinamide adenine dinucleotide - reduced | cytoplasm | 1.2.1.25 | (SAP1_RS22705 and SAP1_RS22635 and SAP1_RS22700 and SAP1_RS22630) or (SAP1_RS22710 and SAP1_RS22640 and SAP1_RS22705 and SAP1_RS22635 and SAP1_RS22700 and SAP1_RS22630) or (SAP1_RS03860 and SAP1_RS37835 and SAP1_RS22710 and SAP1_RS22640) or SAP1_RS17345 or SAP1_RS31110 or SAP1_RS03860 or SAP1_RS11350 | -
acyl-CoA dehydrogenase (Isobutiryl-CoA) | Isobutyryl-CoA + Flavin adenine dinucleotide oxidized => Flavin adenine dinucleotide reduced + 2-Methylprop-2-enoyl-CoA | cytoplasm | - | SAP1_RS35640 or SAP1_RS10125 or SAP1_RS20045 or SAP1_RS04105 or SAP1_RS06840 or SAP1_RS13430 or SAP1_RS27290 or SAP1_RS07235 or SAP1_RS12100 or SAP1_RS33720 or SAP1_RS27315 or SAP1_RS34075 or SAP1_RS34005 or SAP1_RS36710 or SAP1_RS25995 | -
3-hydroxyacyl-CoA dehydratase (3-hydroxyisobutyryl-CoA) | H2O + 2-Methylprop-2-enoyl-CoA => (S)-3-Hydroxyisobutyryl-CoA | cytoplasm | 4.2.1.17 | SAP1_RS08920 or SAP1_RS22615 or SAP1_RS34750 or SAP1_RS11750 or SAP1_RS10095 or SAP1_RS14965 | -
valine transaminase | L-Valine + 2-Oxoglutarate <=> L-Glutamate + 3-Methyl-2-oxobutanoate | cytoplasm | 2.6.1.42, 2.6.1.6 | SAP1_RS35060 | -
isoleucine transaminase | L-Isoleucine + 2-Oxoglutarate <=> (S)-3-Methyl-2-oxopentanoate + L-Glutamate | cytoplasm | 2.6.1.42 | SAP1_RS35060 | -
2-oxoisovalerate dehydrogenase (acylating; 3-methyl-2-oxopentanoate) | (S)-3-Methyl-2-oxopentanoate + Nicotinamide adenine dinucleotide + Coenzyme A => CO2 + Nicotinamide adenine dinucleotide - reduced + 2-Methylbutanoyl-CoA | cytoplasm | 1.2.1, 1.2.1.25 | (SAP1_RS22705 and SAP1_RS22635 and SAP1_RS22700 and SAP1_RS22630) or (SAP1_RS22710 and SAP1_RS22640 and SAP1_RS22705 and SAP1_RS22635 and SAP1_RS22700 and SAP1_RS22630) or (SAP1_RS03860 and SAP1_RS37835 and SAP1_RS22710 and SAP1_RS22640) or SAP1_RS17345 or SAP1_RS31110 or SAP1_RS03860 or SAP1_RS11350 | -
acyl-CoA dehydrogenase (2-Methyl-butanoyl-CoA) | 2-Methylbutanoyl-CoA + Flavin adenine dinucleotide oxidized => trans-2-Methylbut-2-enoyl-CoA + Flavin adenine dinucleotide reduced | cytoplasm | 1.3.99.3 | SAP1_RS35640 or SAP1_RS10125 or SAP1_RS20045 or SAP1_RS04105 or SAP1_RS06840 or SAP1_RS13430 or SAP1_RS27290 or SAP1_RS07235 or SAP1_RS12100 or SAP1_RS33720 or SAP1_RS27315 or SAP1_RS34075 or SAP1_RS34005 or SAP1_RS36710 or SAP1_RS25995 | -
2-Methylprop-2-enoyl-CoA (2-Methylbut-2-enoyl-CoA) | H2O + trans-2-Methylbut-2-enoyl-CoA => (S)-3-Hydroxy-2-methylbutyryl-CoA | cytoplasm | 4.2.1.17 | SAP1_RS08920 or SAP1_RS22615 or SAP1_RS34750 or SAP1_RS11750 or SAP1_RS10095 or SAP1_RS14965 | -
3-hydroxyacyl-CoA dehydrogenase (2-Methylacetoacetyl-CoA) | (S)-3-Hydroxy-2-methylbutyryl-CoA + Nicotinamide adenine dinucleotide <=> 2-Methyl-3-acetoacetyl-CoA + Nicotinamide adenine dinucleotide - reduced + H+ | cytoplasm | 1.1.1.178, 1.1.1.35 | SAP1_RS08920 or SAP1_RS22615 or SAP1_RS34750 or SAP1_RS11750 or SAP1_RS10095 or SAP1_RS14965 | -
acetyl-CoA C-acetyltransferase | 2-Methyl-3-acetoacetyl-CoA + Coenzyme A <=> Acetyl-CoA + Propanoyl-CoA | cytoplasm | - | SAP1_RS08925 or SAP1_RS30200 or SAP1_RS18210 or SAP1_RS11745 or SAP1_RS36190 or SAP1_RS08535 or SAP1_RS14895 or SAP1_RS07410 or SAP1_RS31995 or SAP1_RS30200 or SAP1_RS36190 or SAP1_RS08535 or SAP1_RS14895 or SAP1_RS07410 or SAP1_RS31995 | -
leucine transaminase | 2-Oxoglutarate + L-Leucine <=> L-Glutamate + 4-Methyl-2-oxopentanoate | cytoplasm | 2.6.1.42, 2.6.1.6, 2.6.1.67 | SAP1_RS35060 | -
2-oxoisovalerate dehydrogenase (acylating; 4-methyl-2-oxopentaoate) | 4-Methyl-2-oxopentanoate + Nicotinamide adenine dinucleotide + Coenzyme A => CO2 + Isovaleryl-CoA + Nicotinamide adenine dinucleotide - reduced | cytoplasm | - | (SAP1_RS22705 and SAP1_RS22635 and SAP1_RS22700 and SAP1_RS22630) or (SAP1_RS22710 and SAP1_RS22640 and SAP1_RS22705 and SAP1_RS22635 and SAP1_RS22700 and SAP1_RS22630) or (SAP1_RS03860 and SAP1_RS37835 and SAP1_RS22710 and SAP1_RS22640) or SAP1_RS17345 or SAP1_RS31110 or SAP1_RS03860 or SAP1_RS11350 | -
acyl-CoA dehydrogenase (Isovaleryl-CoA) | Isovaleryl-CoA + Flavin adenine dinucleotide oxidized => 3-Methylbut-2-enoyl-CoA + Flavin adenine dinucleotide reduced | cytoplasm | - | SAP1_RS35640 or SAP1_RS10125 or SAP1_RS20045 or SAP1_RS04105 or SAP1_RS06840 or SAP1_RS13430 or SAP1_RS27290 or SAP1_RS07235 or SAP1_RS12100 or SAP1_RS33720 or SAP1_RS27315 or SAP1_RS34075 or SAP1_RS34005 or SAP1_RS36710 or SAP1_RS25995 | -
methylcrotonoyl-CoA carboxylase | 3-Methylbut-2-enoyl-CoA + Bicarbonate + ATP => ADP + Phosphate + H+ + 3-Methylglutaconyl-CoA | cytoplasm | 6.4.1.4 | SAP1_RS20055 and SAP1_RS14135 and SAP1_RS17305 and SAP1_RS12080 and SAP1_RS27305 and SAP1_RS20050 and SAP1_RS34505 and SAP1_RS17330 and SAP1_RS27300 | -
3-hydroxyisobutyrate dehydrogenase | 3-Hydroxy-2-methylpropanoate + Nicotinamide adenine dinucleotide <=> Nicotinamide adenine dinucleotide - reduced + (S)-Methylmalonate semialdehyde + H+ | cytoplasm | - | SAP1_RS08210 | -
hydroxymethylglutaryl-CoA lyase | Hydroxymethylglutaryl-CoA => Acetoacetate + Acetyl-CoA | cytoplasm | 4.1.3.4 | SAP1_RS27295 | -
3-oxoacid CoA-transferase (Succinyl-CoA: acetoacetate) | Succinyl-CoA + Acetoacetate => Succinate + Acetoacetyl-CoA | cytoplasm | 2.8.3.5 | SAP1_RS09025 and SAP1_RS09020 | -
isoleucine dehydrogenase (NAD, irreversible) | H2O + Nicotinamide adenine dinucleotide + L-Isoleucine => (S)-3-Methyl-2-oxopentanoate + Ammonium + Nicotinamide adenine dinucleotide - reduced + H+ | cytoplasm | - | SAP1_RS21420 | -
3-isopropylmalate dehydrogenase | Nicotinamide adenine dinucleotide + 3-Carboxy-2-hydroxy-4-methylpentanoate => Nicotinamide adenine dinucleotide - reduced + H+ + 3-Carboxy-4-methyl-2-oxopentanoate | cytoplasm | 1.1.1.85 | SAP1_RS14210 | -
2-Oxo-4-methyl-3-carboxypentanoate decarboxylation | H+ + 3-Carboxy-4-methyl-2-oxopentanoate => CO2 + 4-Methyl-2-oxopentanoate | cytoplasm | 1.1.1.85 | none (spontaneous) | -
3-isopropylmalate dehydratase | 3-Carboxy-2-hydroxy-4-methylpentanoate <=> H2O + 2-Isopropylmaleate | cytoplasm | 4.2.1.33 | SAP1_RS14025 and SAP1_RS14020 | -
L-threonine deaminase | L-Threonine => 2-Oxobutanoate + Ammonium | cytoplasm | 4.3.1.19 | SAP1_RS17150 | -
2-aceto-2-hydroxybutanoate synthase | H+ + 2-Oxobutanoate + Pyruvate => (S)-2-Aceto-2-hydroxybutanoate + CO2 | cytoplasm | 2.2.1.6 | (SAP1_RS09630 and SAP1_RS05295 and SAP1_RS36805 and SAP1_RS27630 and SAP1_RS27345 and SAP1_RS10960 and SAP1_RS10705 and SAP1_RS14280 and SAP1_RS14275) or SAP1_RS05295 or SAP1_RS27345 or SAP1_RS14280 | -
ketol-acid reductoisomerase (2-Aceto-2-hydroxybutanoate) | (S)-2-Aceto-2-hydroxybutanoate + H+ + Nicotinamide adenine dinucleotide phosphate - reduced => Nicotinamide adenine dinucleotide phosphate + (R)-2,3-Dihydroxy-3-methylpentanoate | cytoplasm | - | SAP1_RS14270 | -
Dihydroxy-acid dehydratase (2,3-dihydroxy-3-methylpentanoate) | (R)-2,3-Dihydroxy-3-methylpentanoate => H2O + (S)-3-Methyl-2-oxopentanoate | cytoplasm | 4.2.1.9 | SAP1_RS32835 or SAP1_RS24425 or SAP1_RS32835 or SAP1_RS24425 | -
valine dehydrogenase (NAD, irreversible) | H2O + Nicotinamide adenine dinucleotide + L-Valine => 3-Methyl-2-oxobutanoate + Ammonium + H+ + Nicotinamide adenine dinucleotide - reduced | cytoplasm | - | SAP1_RS21420 | -

Subsystem: Valine, Leucine, and Isoleucine Metabolism